Fatty acid biosynthesis - Francisella tularensis subsp. tularensis TI0902
KEGG pathway ftt00061
Organism: Francisella tularensis subsp. tularensis TI0902 (Prokaryotes > Bacteria > other Gammaproteobacteria > Francisella)
Genes are placed on KEGG's reference pathway by orthology. The organism may not use every step.
Class: Metabolism > Lipid metabolism

Fatty acid biosynthesis, elongation (module M00083, complete in this genome)
1. Acetyl-[acyl-carrier protein] + Malonyl-[acyl-carrier protein] => Acetoacetyl-[acp]. Acetyl-[acyl-carrier protein] + Malonyl-[acyl-carrier protein] <=> Acetoacetyl-[acp] + CO2 + Acyl-carrier protein (R04355, EC 2.3.1.179). Catalysed by 3-oxoacyl-[acyl-carrier-protein] synthase II: fabF (FTV_1317).
2. Acetoacetyl-[acp] <=> (3R)-3-Hydroxybutanoyl-[acyl-carrier protein]. (3R)-3-Hydroxybutanoyl-[acyl-carrier protein] + NADP+ <=> Acetoacetyl-[acp] + NADPH + H+ (R04533, EC 1.1.1.100). Catalysed by 3-oxoacyl-[acyl-carrier protein] reductase: FTV_0913, fabG (FTV_1315).
3. (3R)-3-Hydroxybutanoyl-[acyl-carrier protein] <=> But-2-enoyl-[acyl-carrier protein]. (3R)-3-Hydroxybutanoyl-[acyl-carrier protein] <=> But-2-enoyl-[acyl-carrier protein] + H2O (R04428, EC 4.2.1.59). Catalysed by 3-hydroxyacyl-[acyl-carrier-protein] dehydratase: fabZ (FTV_1498).
4. But-2-enoyl-[acyl-carrier protein] <=> Butyryl-[acp]. Butyryl-[acp] + NAD+ <=> But-2-enoyl-[acyl-carrier protein] + NADH + H+ (R04429, EC 1.3.1.9). Catalysed by enoyl-[acyl-carrier protein] reductase I: fabI (FTV_0738). Alternatively: Butyryl-[acp] + NADP+ <=> But-2-enoyl-[acyl-carrier protein] + NADPH + H+ (R04430, EC 1.3.1.10). Catalysed by enoyl-[acyl-carrier protein] reductase I: fabI.
5. Butyryl-[acp] + Malonyl-[acyl-carrier protein] => 3-Oxohexanoyl-[acp]. Butyryl-[acp] + Malonyl-[acyl-carrier protein] <=> 3-Oxohexanoyl-[acp] + CO2 + Acyl-carrier protein (R04952, EC 2.3.1.179). Catalysed by 3-oxoacyl-[acyl-carrier-protein] synthase II: fabF.
6. 3-Oxohexanoyl-[acp] <=> (3R)-3-Hydroxyhexanoyl-[acyl-carrier protein]. (3R)-3-Hydroxyhexanoyl-[acyl-carrier protein] + NADP+ <=> 3-Oxohexanoyl-[acp] + NADPH + H+ (R04953, EC 1.1.1.100). Catalysed by 3-oxoacyl-[acyl-carrier protein] reductase: FTV_0913, fabG.
7. (3R)-3-Hydroxyhexanoyl-[acyl-carrier protein] <=> trans-Hex-2-enoyl-[acp]. (3R)-3-Hydroxyhexanoyl-[acyl-carrier protein] <=> trans-Hex-2-enoyl-[acp] + H2O (R04954, EC 4.2.1.59). Catalysed by 3-hydroxyacyl-[acyl-carrier-protein] dehydratase: fabZ.
8. trans-Hex-2-enoyl-[acp] <=> Hexanoyl-[acp]. Hexanoyl-[acp] + NAD+ <=> trans-Hex-2-enoyl-[acp] + NADH + H+ (R04955, EC 1.3.1.9). Catalysed by enoyl-[acyl-carrier protein] reductase I: fabI. Alternatively: Hexanoyl-[acp] + NADP+ <=> trans-Hex-2-enoyl-[acp] + NADPH + H+ (R04956, EC 1.3.1.10). Catalysed by enoyl-[acyl-carrier protein] reductase I: fabI.
9. Hexanoyl-[acp] + Malonyl-[acyl-carrier protein] => 3-Oxooctanoyl-[acp]. Hexanoyl-[acp] + Malonyl-[acyl-carrier protein] <=> 3-Oxooctanoyl-[acp] + CO2 + Acyl-carrier protein (R04957, EC 2.3.1.179). Catalysed by 3-oxoacyl-[acyl-carrier-protein] synthase II: fabF.
10. 3-Oxooctanoyl-[acp] <=> (3R)-3-Hydroxyoctanoyl-[acyl-carrier protein]. (3R)-3-Hydroxyoctanoyl-[acyl-carrier protein] + NADP+ <=> 3-Oxooctanoyl-[acp] + NADPH + H+ (R04536, EC 1.1.1.100). Catalysed by 3-oxoacyl-[acyl-carrier protein] reductase: FTV_0913, fabG.
11. (3R)-3-Hydroxyoctanoyl-[acyl-carrier protein] <=> trans-Oct-2-enoyl-[acp]. (3R)-3-Hydroxyoctanoyl-[acyl-carrier protein] <=> trans-Oct-2-enoyl-[acp] + H2O (R04537, EC 4.2.1.59). Catalysed by 3-hydroxyacyl-[acyl-carrier-protein] dehydratase: fabZ.
12. trans-Oct-2-enoyl-[acp] <=> Octanoyl-[acp]. Octanoyl-[acp] + NAD+ <=> trans-Oct-2-enoyl-[acp] + NADH + H+ (R04958, EC 1.3.1.9). Catalysed by enoyl-[acyl-carrier protein] reductase I: fabI. Alternatively: Octanoyl-[acp] + NADP+ <=> trans-Oct-2-enoyl-[acp] + NADPH + H+ (R04959, EC 1.3.1.10). Catalysed by enoyl-[acyl-carrier protein] reductase I: fabI.
13. Octanoyl-[acp] + Malonyl-[acyl-carrier protein] => 3-Oxodecanoyl-[acp]. Octanoyl-[acp] + Malonyl-[acyl-carrier protein] <=> 3-Oxodecanoyl-[acp] + CO2 + Acyl-carrier protein (R04960, EC 2.3.1.179). Catalysed by 3-oxoacyl-[acyl-carrier-protein] synthase II: fabF.
14. 3-Oxodecanoyl-[acp] <=> (3R)-3-Hydroxydecanoyl-[acyl-carrier protein]. (3R)-3-Hydroxydecanoyl-[acyl-carrier protein] + NADP+ <=> 3-Oxodecanoyl-[acp] + NADPH (R04534, EC 1.1.1.100). Catalysed by 3-oxoacyl-[acyl-carrier protein] reductase: FTV_0913, fabG.
15. (3R)-3-Hydroxydecanoyl-[acyl-carrier protein] <=> trans-Dec-2-enoyl-[acp]. (3R)-3-Hydroxydecanoyl-[acyl-carrier protein] <=> trans-Dec-2-enoyl-[acp] + H2O (R04535, EC 4.2.1.59). Catalysed by 3-hydroxyacyl-[acyl-carrier-protein] dehydratase: fabZ.
16. trans-Dec-2-enoyl-[acp] <=> Decanoyl-[acp]. Decanoyl-[acp] + NAD+ <=> trans-Dec-2-enoyl-[acp] + NADH + H+ (R04961, EC 1.3.1.9). Catalysed by enoyl-[acyl-carrier protein] reductase I: fabI. Alternatively: Decanoyl-[acp] + NADP+ <=> trans-Dec-2-enoyl-[acp] + NADPH + H+ (R04962, EC 1.3.1.10). Catalysed by enoyl-[acyl-carrier protein] reductase I: fabI.
17. Decanoyl-[acp] + Malonyl-[acyl-carrier protein] => 3-Oxododecanoyl-[acp]. Decanoyl-[acp] + Malonyl-[acyl-carrier protein] <=> 3-Oxododecanoyl-[acp] + CO2 + Acyl-carrier protein (R04963, EC 2.3.1.179). Catalysed by 3-oxoacyl-[acyl-carrier-protein] synthase II: fabF.
18. 3-Oxododecanoyl-[acp] <=> (3R)-3-Hydroxydodecanoyl-[acyl-carrier protein]. (3R)-3-Hydroxydodecanoyl-[acyl-carrier protein] + NADP+ <=> 3-Oxododecanoyl-[acp] + NADPH + H+ (R04964, EC 1.1.1.100). Catalysed by 3-oxoacyl-[acyl-carrier protein] reductase: FTV_0913, fabG.
19. (3R)-3-Hydroxydodecanoyl-[acyl-carrier protein] <=> trans-Dodec-2-enoyl-[acp]. (3R)-3-Hydroxydodecanoyl-[acyl-carrier protein] <=> trans-Dodec-2-enoyl-[acp] + H2O (R04965, EC 4.2.1.59). Catalysed by 3-hydroxyacyl-[acyl-carrier-protein] dehydratase: fabZ.
20. trans-Dodec-2-enoyl-[acp] <=> Dodecanoyl-[acyl-carrier protein]. Dodecanoyl-[acyl-carrier protein] + NAD+ <=> trans-Dodec-2-enoyl-[acp] + NADH + H+ (R04724, EC 1.3.1.9). Catalysed by enoyl-[acyl-carrier protein] reductase I: fabI. Alternatively: Dodecanoyl-[acyl-carrier protein] + NADP+ <=> trans-Dodec-2-enoyl-[acp] + NADPH + H+ (R04725, EC 1.3.1.10). Catalysed by enoyl-[acyl-carrier protein] reductase I: fabI.
21. Dodecanoyl-[acyl-carrier protein] + Malonyl-[acyl-carrier protein] => 3-Oxotetradecanoyl-[acp]. Dodecanoyl-[acyl-carrier protein] + Malonyl-[acyl-carrier protein] <=> 3-Oxotetradecanoyl-[acp] + CO2 + Acyl-carrier protein (R04726, EC 2.3.1.179). Catalysed by 3-oxoacyl-[acyl-carrier-protein] synthase II: fabF.
22. 3-Oxotetradecanoyl-[acp] <=> (3R)-3-Hydroxytetradecanoyl-[acyl-carrier protein]. (3R)-3-Hydroxytetradecanoyl-[acyl-carrier protein] + NADP+ <=> 3-Oxotetradecanoyl-[acp] + NADPH + H+ (R04566, EC 1.1.1.100). Catalysed by 3-oxoacyl-[acyl-carrier protein] reductase: FTV_0913, fabG.
23. (3R)-3-Hydroxytetradecanoyl-[acyl-carrier protein] <=> trans-Tetradec-2-enoyl-[acp]. (3R)-3-Hydroxytetradecanoyl-[acyl-carrier protein] <=> trans-Tetradec-2-enoyl-[acp] + H2O (R04568, EC 4.2.1.59). Catalysed by 3-hydroxyacyl-[acyl-carrier-protein] dehydratase: fabZ.
24. trans-Tetradec-2-enoyl-[acp] <=> Tetradecanoyl-[acp]. Tetradecanoyl-[acp] + NAD+ <=> trans-Tetradec-2-enoyl-[acp] + NADH + H+ (R04966, EC 1.3.1.9). Catalysed by enoyl-[acyl-carrier protein] reductase I: fabI. Alternatively: Tetradecanoyl-[acp] + NADP+ <=> trans-Tetradec-2-enoyl-[acp] + NADPH + H+ (R04967, EC 1.3.1.10). Catalysed by enoyl-[acyl-carrier protein] reductase I: fabI.
25. Tetradecanoyl-[acp] + Malonyl-[acyl-carrier protein] => 3-Oxohexadecanoyl-[acp]. Tetradecanoyl-[acp] + Malonyl-[acyl-carrier protein] <=> 3-Oxohexadecanoyl-[acp] + CO2 + Acyl-carrier protein (R04968, EC 2.3.1.179). Catalysed by 3-oxoacyl-[acyl-carrier-protein] synthase II: fabF.
26. 3-Oxohexadecanoyl-[acp] <=> (3R)-3-Hydroxypalmitoyl-[acyl-carrier protein]. (3R)-3-Hydroxypalmitoyl-[acyl-carrier protein] + NADP+ <=> 3-Oxohexadecanoyl-[acp] + NADPH + H+ (R04543, EC 1.1.1.100). Catalysed by 3-oxoacyl-[acyl-carrier protein] reductase: FTV_0913, fabG.
27. (3R)-3-Hydroxypalmitoyl-[acyl-carrier protein] <=> trans-Hexadec-2-enoyl-[acp]. (3R)-3-Hydroxypalmitoyl-[acyl-carrier protein] <=> trans-Hexadec-2-enoyl-[acp] + H2O (R04544, EC 4.2.1.59). Catalysed by 3-hydroxyacyl-[acyl-carrier-protein] dehydratase: fabZ.
28. trans-Hexadec-2-enoyl-[acp] <=> Hexadecanoyl-[acp]. Hexadecanoyl-[acp] + NAD+ <=> trans-Hexadec-2-enoyl-[acp] + NADH + H+ (R04969, EC 1.3.1.9). Catalysed by enoyl-[acyl-carrier protein] reductase I: fabI. Alternatively: Hexadecanoyl-[acp] + NADP+ <=> trans-Hexadec-2-enoyl-[acp] + NADPH + H+ (R04970, EC 1.3.1.10). Catalysed by enoyl-[acyl-carrier protein] reductase I: fabI.

Fatty acid biosynthesis, initiation (module M00082, complete in this genome)
1. Acetyl-CoA <=> Malonyl-CoA. ATP + Acetyl-CoA + HCO3- <=> ADP + Orthophosphate + Malonyl-CoA (R00742, EC 6.4.1.2). Catalysed by acetyl-CoA carboxylase, biotin carboxylase subunit: accC (FTV_0440); acetyl-CoA carboxylase carboxyl transferase subunit alpha: accA (FTV_1429); acetyl-CoA carboxylase carboxyl transferase subunit beta: accD (FTV_0345); acetyl-CoA carboxylase biotin carboxyl carrier protein: accB (FTV_0439).
2. Malonyl-CoA => Malonyl-[acyl-carrier protein]. Malonyl-CoA + Acyl-carrier protein <=> CoA + Malonyl-[acyl-carrier protein] (R01626, EC 2.3.1.39). Catalysed by [acyl-carrier-protein] S-malonyltransferase: FTV_1314.
3. From the substrate of step 1: Acetyl-CoA => Acetyl-[acyl-carrier protein]. Reaction R01624. No gene is listed for this step.
4. Acetyl-[acyl-carrier protein] + Malonyl-[acyl-carrier protein] => Acetoacetyl-[acp]. Reaction R04355 (fabF), as in step 1 of module M00083.
Alternative to steps 3-4: Acetyl-CoA + Malonyl-[acyl-carrier protein] => Acetoacetyl-[acp]. Acetyl-CoA + Malonyl-[acyl-carrier protein] <=> Acetoacetyl-[acp] + CoA + CO2 (R10707, EC 2.3.1.180). Catalysed by 3-oxoacyl-[acyl-carrier-protein] synthase III: fabH (FTV_1313).

Further reactions
Hexadecanoic acid => Palmitoyl-CoA. ATP + Hexadecanoic acid + CoA <=> AMP + Palmitoyl-CoA + Diphosphate (R01280, EC 6.2.1.3). Catalysed by long-chain-fatty-acid---CoA ligase: fadD1 (FTV_1200), fadD2 (FTV_1458).
Acyl-[acyl-carrier protein] + Malonyl-[acyl-carrier protein] => 3-Oxoacyl-[acyl-carrier protein]. Acyl-[acyl-carrier protein] + Malonyl-[acyl-carrier protein] <=> 3-Oxoacyl-[acyl-carrier protein] + CO2 + Acyl-carrier protein (R02768, EC 2.3.1.179). Catalysed by 3-oxoacyl-[acyl-carrier-protein] synthase II: fabF.
3-Oxoacyl-[acyl-carrier protein] <=> (3R)-3-Hydroxyacyl-[acyl-carrier protein]. (3R)-3-Hydroxyacyl-[acyl-carrier protein] + NADP+ <=> 3-Oxoacyl-[acyl-carrier protein] + NADPH + H+ (R02767, EC 1.1.1.100). Catalysed by 3-oxoacyl-[acyl-carrier protein] reductase: FTV_0913, fabG.
(3R)-3-Hydroxyacyl-[acyl-carrier protein] <=> trans-2,3-Dehydroacyl-[acyl-carrier protein]. (3R)-3-Hydroxyacyl-[acyl-carrier protein] <=> trans-2,3-Dehydroacyl-[acyl-carrier protein] + H2O (R10208, EC 4.2.1.59). Catalysed by 3-hydroxyacyl-[acyl-carrier-protein] dehydratase: fabZ.
trans-2,3-Dehydroacyl-[acyl-carrier protein] <=> Acyl-[acyl-carrier protein]. Acyl-[acyl-carrier protein] + NAD+ <=> trans-2,3-Dehydroacyl-[acyl-carrier protein] + NADH + H+ (R01403, EC 1.3.1.9). Catalysed by enoyl-[acyl-carrier protein] reductase I: fabI.
trans-2,3-Dehydroacyl-[acyl-carrier protein] <=> Acyl-[acyl-carrier protein]. Acyl-[acyl-carrier protein] + NADP+ <=> trans-2,3-Dehydroacyl-[acyl-carrier protein] + NADPH + H+ (R01404, EC 1.3.1.10). Catalysed by enoyl-[acyl-carrier protein] reductase I: fabI.
Hexadecanoyl-[acp] + Malonyl-[acyl-carrier protein] => 3-Oxostearoyl-[acp]. Hexadecanoyl-[acp] + Malonyl-[acyl-carrier protein] <=> 3-Oxostearoyl-[acp] + Acyl-carrier protein + CO2 (R07762, EC 2.3.1.179). Catalysed by 3-oxoacyl-[acyl-carrier-protein] synthase II: fabF.
3-Oxostearoyl-[acp] <=> (3R)-3-Hydroxyoctadecanoyl-[acyl-carrier protein]. 3-Oxostearoyl-[acp] + NADPH + H+ <=> (3R)-3-Hydroxyoctadecanoyl-[acyl-carrier protein] + NADP+ (R07763, EC 1.1.1.100). Catalysed by 3-oxoacyl-[acyl-carrier protein] reductase: FTV_0913, fabG.
(3R)-3-Hydroxyoctadecanoyl-[acyl-carrier protein] <=> (2E)-Octadecenoyl-[acp]. (3R)-3-Hydroxyoctadecanoyl-[acyl-carrier protein] <=> (2E)-Octadecenoyl-[acp] + H2O (R07764, EC 2.3.1.-, 4.2.1.-). Catalysed by 3-hydroxyacyl-[acyl-carrier-protein] dehydratase: fabZ.
(2E)-Octadecenoyl-[acp] <=> Octadecanoyl-[acyl-carrier protein]. (2E)-Octadecenoyl-[acp] + NADH + H+ <=> Octadecanoyl-[acyl-carrier protein] + NAD+ (R07765, EC 1.3.1.9). Catalysed by enoyl-[acyl-carrier protein] reductase I: fabI.
Long-chain fatty acid => Long-chain acyl-CoA. ATP + Long-chain fatty acid + CoA <=> AMP + Diphosphate + Long-chain acyl-CoA (R00390, EC 6.2.1.3). Catalysed by long-chain-fatty-acid---CoA ligase: fadD1, fadD2.

Other genes on the map
acpP (FTV_1316): Acyl carrier protein [K02078]

Compounds on the reference map, across all species
Acetyl-CoA; Malonyl-CoA; Palmitoyl-CoA; Acyl-[acyl-carrier protein]; Acyl-carrier protein; Hexadecanoic acid; Malonate; Long-chain fatty acid; 3-Oxoacyl-[acyl-carrier protein]; trans-2,3-Dehydroacyl-[acyl-carrier protein]; (9Z)-Octadecenoic acid; Oleoyl-[acyl-carrier protein]; Malonyl-[acyl-carrier protein]; (3R)-3-Hydroxyacyl-[acyl-carrier protein]; Octadecanoic acid; Decanoic acid; Dodecanoic acid; Long-chain acyl-CoA; Acetyl-[acyl-carrier protein]; Octadecanoyl-[acyl-carrier protein]; cis-Dec-3-enoyl-[acp]; But-2-enoyl-[acyl-carrier protein]; (3R)-3-Hydroxybutanoyl-[acyl-carrier protein]; (3R)-3-Hydroxydecanoyl-[acyl-carrier protein]; (3R)-3-Hydroxyoctanoyl-[acyl-carrier protein]; (3R)-3-Hydroxypalmitoyl-[acyl-carrier protein]; (3R)-3-Hydroxytetradecanoyl-[acyl-carrier protein]; Dodecanoyl-[acyl-carrier protein]; Acetoacetyl-[acp]; Butyryl-[acp]; 3-Oxohexanoyl-[acp]; (3R)-3-Hydroxyhexanoyl-[acyl-carrier protein]; trans-Hex-2-enoyl-[acp]; Hexanoyl-[acp]; 3-Oxooctanoyl-[acp]; trans-Oct-2-enoyl-[acp]; Octanoyl-[acp]; 3-Oxodecanoyl-[acp]; trans-Dec-2-enoyl-[acp]; Decanoyl-[acp]; 3-Oxododecanoyl-[acp]; (3R)-3-Hydroxydodecanoyl-[acyl-carrier protein]; trans-Dodec-2-enoyl-[acp]; 3-Oxotetradecanoyl-[acp]; trans-Tetradec-2-enoyl-[acp]; Tetradecanoyl-[acp]; 3-Oxohexadecanoyl-[acp]; trans-Hexadec-2-enoyl-[acp]; Hexadecanoyl-[acp]; Octanoic acid; Tetradecanoic acid; (9Z)-Hexadecenoic acid; 3-Oxostearoyl-[acp]; (3R)-3-Hydroxyoctadecanoyl-[acyl-carrier protein]; (2E)-Octadecenoyl-[acp]; Hexadecenoyl-[acyl-carrier protein]; Long-chain acyl-[acyl-carrier protein]; n-7 Unsaturated acyl-[acyl-carrier protein]

Modules complete in this genome
beta-Oxidation, acyl-CoA synthesis (M00086)
Fatty acid biosynthesis, initiation (M00082)
Fatty acid biosynthesis, elongation (M00083)

Related pathways
Citrate cycle (TCA cycle); Fatty acid degradation; beta-Alanine metabolism; Glycerolipid metabolism; Glycerophospholipid metabolism; Pyruvate metabolism; Lipoic acid metabolism
